SRR9222396.asm1 (Gibbons-Lab/2021_microbiome_course_data): Inorganic Ion Transport and Metabolism
Organism: an organism or community that the file does not name
47 reactions and 62 genes.
The model file names no subsystems; reactions are grouped by the subsystem or pathway that their identifiers have in BiGG, VMH, KEGG or MetaCyc, so a group may be only a fragment of its pathway.

- Chloride [periplasm] => Chloride [cytosol]. Chloride ion transport in via diffusion (periplasm), no gene assigned.
- ATP [cytosol] + Fe2+ [periplasm] + H2O [cytosol] => ADP [cytosol] + Fe2+ [cytosol] + H+ [cytosol] + Phosphate [cytosol]. Iron (II) transport via ABC system (periplasm), encoded by k141_219_5 or k141_246_146. MetaNetX MNXR99504.
- Fe2+ [periplasm] => Fe2+ [cytosol]. Iron (+2) transport in via permease (no H+), encoded by k141_204_136. Rhea 28486, 28487; MetaNetX MNXR99505.
- ATP [cytosol] + Fe(III)dicitrate [periplasm] + H2O [cytosol] => ADP [cytosol] + 2 Citrate [cytosol] + Iron (Fe3+) [cytosol] + H+ [cytosol] + Phosphate [cytosol]. Iron transport from ferric-dicitrate via ABC system (periplasm), encoded by k141_196_21 or k141_227_4 or (k141_196_21 and k141_196_22) or (k141_196_22 and k141_227_3) or (k141_227_3 and k141_77_5). MetaNetX MNXR99508.
- ATP [cytosol] + Fe-enterobactin [periplasm] + H2O [cytosol] => ADP [cytosol] + Fe-enterobactin [cytosol] + H+ [cytosol] + Phosphate [cytosol]. Fe-enterobactin transport via ABC system (periplasm) (EC 3.6.3.34), encoded by k141_227_3 and k141_77_5. MetaNetX MNXR99546.
- Flavin adenine dinucleotide reduced + 2 Fe-enterobactin => 2 Enterochelin + Flavin adenine dinucleotide oxidized + 2 Fe2+ + 2 H+ in the cytosol. Fe-enterobactin reduction (Fe(III)-unloading), no gene assigned. MetaNetX MNXR99543.
- Enterochelin [periplasm] + H+ [periplasm] => Enterochelin [extracellular space] + H+ [cytosol]. Enterochelin transport (secretion periplasm), no gene assigned. MetaNetX MNXR99548.
- 4 Fe2+ + 4 H+ + O2 => 4 Iron (Fe3+) + 2 H2O in the periplasm. Ferroxidase (EC 1.16.3.1), no gene assigned. Rhea 11148, 11149; KEGG R00078; MetaNetX MNXR99561.
- ATP [cytosol] + Iron (Fe3+) [periplasm] + H2O [cytosol] => ADP [cytosol] + Iron (Fe3+) [cytosol] + H+ [cytosol] + Phosphate [cytosol]. Iron (III) transport via ABC system (periplasm to cytoplasm) (EC 3.6.3.30), encoded by k141_40_3 or k141_66_64. Rhea 12332, 12333; MetaNetX MNXR99525.
- ATP [cytosol] + H2O [cytosol] + Mercury charged 2 [cytosol] => ADP [cytosol] + H+ [cytosol] + Mercury charged 2 [periplasm] + Phosphate [cytosol]. Mercury (Hg+2) ABC transporter (periplasm), encoded by k141_246_86. MetaNetX MNXR100623.
- Magnesium [periplasm] => Magnesium [cytosol]. Magnesium (+2) transport in via diffusion, encoded by k141_219_31. Rhea 29827, 29828; MetaNetX MNXR101507.
- ATP [cytosol] + H2O [cytosol] + Magnesium [periplasm] => ADP [cytosol] + H+ [cytosol] + Magnesium [cytosol] + Phosphate [cytosol]. Magnesium (Mg+2) ABC transporter (ubtake, periplasm) (EC 3.6.3.2), encoded by k141_155_53 or (k141_219_31 and k141_238_22). Rhea 10260, 10261; MetaNetX MNXR101505.
- Manganese [periplasm] => Manganese [cytosol]. Manganese transport in via permease (no H+), encoded by k141_204_136. Rhea 28699, 28700; MetaNetX MNXR101670.
- ATP [cytosol] + H2O [cytosol] + Manganese [periplasm] => ADP [cytosol] + H+ [cytosol] + Manganese [cytosol] + Phosphate [cytosol]. Manganese Mn2 transport via ABC system periplasm (EC 3.6.3.35), encoded by k141_125_70 or k141_140_40 or k141_64_5 or k141_72_70. Rhea 17365, 17366; MetaNetX MNXR101680.
- Nitrous oxide [periplasm] <=> Nitrous oxide [cytosol]. Nitrious oxide transport (diffusion), spontaneous (no gene). MetaNetX MNXR101797.
- H+ [periplasm] + Sodium [cytosol] => H+ [cytosol] + Sodium [periplasm]. Sodium transport out via proton antiport (cytoplasm to periplasm), encoded by k141_155_32 or k141_66_58 or k141_75_10. Rhea 29419, 29420; MetaNetX MNXR101803.
- Ammonium [periplasm] <=> Ammonium [cytosol]. Ammonia reversible transport (periplasm), encoded by k141_204_4 (can also be spontaneous). Rhea 28747, 28748; MetaNetX MNXR101950.
- O2 [periplasm] <=> O2 [cytosol]. O2 transport via diffusion (periplasm), spontaneous (no gene). MetaNetX MNXR102090.
- H+ [periplasm] + Phosphate [periplasm] => H+ [cytosol] + Phosphate [cytosol]. Phosphate reversible transport via symport (periplasm), encoded by k141_165_15. Rhea 29939, 29940; MetaNetX MNXR102872.
- Phosphate [cytosol] => Phosphate [periplasm]. Phosphate export via facillated diffusion (periplasm), encoded by k141_96_19.
- ATP [cytosol] + H2O [cytosol] + Phosphate [periplasm] => ADP [cytosol] + H+ [cytosol] + 2 Phosphate [cytosol]. Phosphate transport via ABC system (uptake, periplasm) (EC 3.6.3.27), encoded by (k141_84_2 and k141_84_4) or (k141_84_2 and k141_84_3 and k141_84_4). Rhea 24440, 24441; MetaNetX MNXR102870.
- ATP [cytosol] + H2O [cytosol] + Salmochelin-S4-Fe-III [periplasm] => ADP [cytosol] + H+ [cytosol] + Phosphate [cytosol] + Salmochelin-S4-Fe-III [cytosol]. Salmochelin S4 Fe III transport via ABC system periplasm, encoded by k141_227_3 and k141_77_5. MetaNetX MNXR104256.
- Flavin adenine dinucleotide reduced + 2 Salmochelin-S4-Fe-III => Flavin adenine dinucleotide oxidized + 2 Fe2+ + 4 H+ + 2 Salmochelin-S4 in the cytosol. Salmochelin S4 Fe III reduction Fe III unloading, no gene assigned. MetaNetX MNXR104253.
- H+ [periplasm] + Salmochelin-S4 [periplasm] => H+ [cytosol] + Salmochelin-S4 [extracellular space]. Salmochelin S4 transport secretion periplasm, no gene assigned. MetaNetX MNXR104261.
- Selenite [extracellular space] <=> Selenite [cytosol]. Selenite transport via diffusion, cytosol, no gene assigned. Rhea 34891, 34892; MetaNetX MNXR104325.
- ATP [cytosol] + H2O [cytosol] + Selenate [periplasm] => ADP [cytosol] + H+ [cytosol] + Phosphate [cytosol] + Selenate [cytosol]. Selenatenate transport via ABC system (periplasm), encoded by k141_102_17 or k141_125_70 or k141_140_40 or (k141_176_47 and k141_19_8).
- Selenate [extracellular space] <=> Selenate [cytosol]. SELt, no gene assigned.
- 2 H+ [periplasm] + Selenate [periplasm] => 2 H+ [cytosol] + Selenate [cytosol]. Selenate transport via proton symport (periplasm), encoded by k141_176_47 and k141_19_8. MetaNetX MNXR104328.
- ATP [cytosol] + H2O [cytosol] + Selenite [periplasm] => ADP [cytosol] + H+ [cytosol] + Phosphate [cytosol] + Selenite [cytosol]. Selenite ABC transporter (periplasm), encoded by k141_176_47 and k141_19_8.
- H+ [periplasm] + Selenite [periplasm] => H+ [cytosol] + Selenite [cytosol]. Selenite transport via proton symport (periplasm), encoded by k141_176_47 and k141_19_8. MetaNetX MNXR104445.
- ATP [cytosol] + H2O [cytosol] + Sulfate [periplasm] => ADP [cytosol] + H+ [cytosol] + Phosphate [cytosol] + Sulfate [cytosol]. Sulfate transport via ABC system (periplasm) (EC 3.6.3.25), encoded by k141_102_17 or k141_155_19 or k141_170_38 or k141_170_39 or (k141_176_47 and k141_19_8) or (k141_204_90 and k141_99_7). Rhea 10192, 10193; MetaNetX MNXR104655.
- ATP [cytosol] + H2O [cytosol] + Thiosulfate [periplasm] => ADP [cytosol] + H+ [cytosol] + Phosphate [cytosol] + Thiosulfate [cytosol]. Thiosulfate transport via ABC system (periplasm) (EC 3.6.3.25), encoded by k141_102_17 or k141_155_19 or (k141_176_47 and k141_19_8) or (k141_204_90 and k141_99_7). Rhea 29871, 29872; MetaNetX MNXR104964.
- ATP [cytosol] + Cadmium [cytosol] + H2O [cytosol] => ADP [cytosol] + Cadmium [periplasm] + H+ [cytosol] + Phosphate [cytosol]. Cadmium (Cd+2) ABC transporter (periplasm) (EC 3.6.3.3, 3.6.3.46), encoded by k141_246_86. Rhea 12132, 12133; MetaNetX MNXR96495.
- Cadmium [periplasm] => Cadmium [cytosol]. Cadmium (+2) transport in via permease (no H+), encoded by k141_204_136. Rhea 28707, 28708; MetaNetX MNXR96499.
- ATP [cytosol] + Co2+ [cytosol] + H2O [cytosol] => ADP [cytosol] + Co2+ [periplasm] + H+ [cytosol] + Phosphate [cytosol]. Cobalt (Co+2) ABC transporter (periplasm), encoded by k141_246_86 or (k141_43_27 and k141_92_17 and k141_92_18 and k141_92_19). Rhea 32779, 32780; MetaNetX MNXR96819.
- Co2+ [periplasm] => Co2+ [cytosol]. Cobalt transport in via permease (no H+), encoded by k141_204_136. Rhea 28578, 28579; MetaNetX MNXR96821.
- ATP [cytosol] + Co2+ [periplasm] + H2O [cytosol] => ADP [cytosol] + Co2+ [cytosol] + H+ [cytosol] + Phosphate [cytosol]. Cobalt II transport via ABC system periplasm I, encoded by (k141_43_27 and k141_92_19) or (k141_43_27 and k141_43_28 and k141_92_19) or (k141_43_27 and k141_92_17 and k141_92_18 and k141_92_19). Rhea 32779, 32780; MetaNetX MNXR96862.
- ATP [cytosol] + Copper [cytosol] + H2O [cytosol] => ADP [cytosol] + Copper [periplasm] + H+ [cytosol] + Phosphate [cytosol]. Copper (Cu+2) ABC transporter (periplasm) (EC 3.6.3.4), encoded by k141_138_24 or k141_246_86. Rhea 10376, 10377; MetaNetX MNXR96950.
- Copper [periplasm] => Copper [cytosol]. Copper transport in via permease (no H+), encoded by k141_204_136. Rhea 28703, 28704; MetaNetX MNXR96951.
- ATP [cytosol] + H2O [cytosol] + Potassium [periplasm] => ADP [cytosol] + H+ [cytosol] + Potassium [cytosol] + Phosphate [cytosol]. Potassium ABC transporter (periplasm) (EC 3.6.3.10, 3.6.3.12), encoded by (k141_43_21 and k141_43_22) or (k141_43_21 and k141_43_22 and k141_43_23) or (k141_155_36 and k141_43_21 and k141_43_22 and k141_43_23). Rhea 16777, 16778; MetaNetX MNXR100657.
- H+ [periplasm] + Potassium [cytosol] => H+ [cytosol] + Potassium [periplasm]. Potassium transport out via proton antiport (periplasm), encoded by k141_64_8. Rhea 29467, 29468; MetaNetX MNXR100939.
- H+ [periplasm] + Potassium [periplasm] => H+ [cytosol] + Potassium [cytosol]. Potassium transport in via proton symport (periplasm), encoded by k141_176_52 or k141_204_98 or (k141_204_97 and k141_204_98) or (k141_204_97 and k141_204_98 and k141_214_20). Rhea 28490, 28491; MetaNetX MNXR100951.
- ATP [cytosol] + H2O [cytosol] + Nickel [cytosol] => ADP [cytosol] + H+ [cytosol] + Nickel [periplasm] + Phosphate [cytosol]. Nickle (Ni+2) ABC transporter (periplasm) (EC 3.6.3.24), encoded by k141_125_59 or k141_125_60 or k141_246_86. Rhea 15557, 15558; MetaNetX MNXR101955.
- ATP [cytosol] + H2O [cytosol] + Nickel [periplasm] => ADP [cytosol] + H+ [cytosol] + Nickel [cytosol] + Phosphate [cytosol]. Nickel transport via ABC system (uptake, periplasm) (EC 3.6.3.24), encoded by k141_125_61 or (k141_92_17 and k141_92_19) or (k141_125_60 and k141_214_20 and k141_214_21 and k141_67_4) or (k141_43_27 and k141_92_17 and k141_92_18 and k141_92_19) or (k141_125_59 and k141_125_60 and k141_160_1 and k141_67_4 and k141_67_5) or (k141_125_60 and k141_160_1 and k141_214_20 and k141_214_21 and k141_67_4) or (k141_125_60 and k141_160_1 and k141_214_20 and k141_67_4 and k141_67_5). Rhea 15557, 15558; MetaNetX MNXR101959.
- ATP [cytosol] + H2O [cytosol] + Zinc [cytosol] => ADP [cytosol] + H+ [cytosol] + Phosphate [cytosol] + Zinc [periplasm]. Zinc (Zn+2) ABC transporter, efflux (periplasm) (EC 3.6.3.5), encoded by k141_246_86. Rhea 20621, 20622; MetaNetX MNXR105277.
- Zinc [periplasm] => Zinc [cytosol]. Zinc transport in via permease (no H+), encoded by k141_204_136. Rhea 29351, 29352; MetaNetX MNXR105280.
- ATP [cytosol] + H2O [cytosol] + Zinc [periplasm] => ADP [cytosol] + H+ [cytosol] + Phosphate [cytosol] + Zinc [cytosol]. Zinc (Zn+2) transport via ABC system (periplasm) (EC 3.6.3.5), encoded by k141_125_70 or k141_140_40 or k141_143_2 or k141_165_17 or k141_246_15 or k141_246_57 or k141_64_37. Rhea 29795, 29796; MetaNetX MNXR105281.